One subsystem of SRR9274842.asm1 (Gibbons-Lab/2021_microbiome_course_data), a genome-scale metabolic model of an organism or community that the file does not name: 45 reactions and 16 genes.
The model file names no subsystems; reactions are grouped by the subsystem or pathway that their identifiers have in BiGG, VMH, KEGG or MetaCyc, so a group may be only a fragment of its pathway.

reaction | equation | compartment | EC | gene rule | PMID
Adenylate kinase (Inorganic triphosphate) | AMP + Inorganic triphosphate ⇌ ADP + Diphosphate | cytosol | 2.7.4.3 | k141_194_66 | -
Adenylate kinase (Inorganic triphosphate) | AMP + Inorganic triphosphate ⇌ ADP + Diphosphate | cytosol | - | k141_194_66 | -
NCAIR synthetase and NCAIR mutase | 5-amino-1-(5-phospho-D-ribosyl)imidazole + ATP + Bicarbonate → 5-amino-1-(5-phospho-D-ribosyl)imidazole-4-carboxylate + ADP + H+ + Phosphate | cytosol | - | k141_452_54 | -
Aspartate carbamoyltransferase | L-Aspartate + Carbamoyl phosphate → N-Carbamoyl-L-aspartate + H+ + Phosphate | cytosol | - | k141_100_110 | -
ATP pyridoxal 5'-phosphotransferase | ATP + Pyridoxamine → ADP + Pyridoxamine 5'-phosphate + H+ | cytosol | - | k141_446_152 | -
DTTP cytidine 5'-phosphotransferase | Cytidine + DTTP ⇌ CMP + DTDP + H+ | cytosol | - | k141_553_52 | -
CMP deaminase | CMP + H2O + H+ → Ammonium + UMP | cytosol | 3.5.4.12 | k141_364_246 or k141_556_106 | -
CTP synthase  NH3 | ATP + Ammonium + UTP → ADP + CTP + 2 H+ + Phosphate | cytosol | 6.3.4.2 | k141_299_22 | -
Cytidine kinase (ATP) | ATP + Cytidine → ADP + CMP + H+ | cytosol | - | k141_553_52 | -
Cytidine kinase (GTP) | Cytidine + GTP → CMP + GDP + H+ | cytosol | - | k141_553_52 | -
Cytidylate kinase (dCMP,dGTP) | Cytidine + DGTP ⇌ CMP + DGDP + H+ | cytosol | - | k141_553_52 | -
DATP cytidine 5'-phosphotransferase | Cytidine + DATP → CMP + DADP + H+ | cytosol | - | k141_553_52 | -
DATP uridine 5'-phosphotransferase | DATP + Uridine → DADP + UMP + H+ | cytosol | - | k141_553_52 | -
DCTP cytidine 5'-phosphotransferase | Cytidine + DCTP → CMP + DCDP + H+ | cytosol | - | k141_553_52 | -
DGTP uridine 5'-phosphotransferase | DGTP + Uridine → DGDP + UMP + H+ | cytosol | - | k141_553_52 | -
Dihydoorotic acid dehydrogenase NAD | (S)-Dihydroorotate + NAD+ → H+ + NADH + Orotate | cytosol | - | k141_100_79 and k141_100_80 | -
DTTP uridine 5'-phosphotransferase | DTTP + Uridine → DTDP + UMP + H+ | cytosol | - | k141_553_52 | -
DUTP cytidine 5'-phosphotransferase | Cytidine + DUTP → CMP + DUDP + H+ | cytosol | - | k141_553_52 | -
DUTP uridine 5'-phosphotransferase | DUTP + Uridine → DUDP + UMP + H+ | cytosol | - | k141_553_52 | -
Glutamyl-tRNA synthetase | ATP + L-Glutamate + TRNA (Glu) → AMP + L-Glutamyl-tRNA(Glu) + Diphosphate | cytosol | - | k141_359_11 | -
5-Methylcytosine aminohydrolase | 5-Methylcytosine + H2O + H+ → Ammonium + Thymine | cytosol | 3.5.4.1 | k141_364_200 | -
Nucleoside triphosphate pyrophosphorylase (ditp) | DITP(4-) + H2O → DIMP C10H12N4O7P + Diphosphate + H+ | cytosol | - | k141_105_265 | -
Nucleoside triphosphate pyrophosphorylase (xtp) | H2O + XTP → Diphosphate + Xanthosine 5'-phosphate + H+ | cytosol | - | k141_105_265 | -
Nucleoside triphosphate pyrophosphorylase (dgtp) | DGTP + H2O → DGMP + Diphosphate + H+ | cytosol | - | k141_105_265 | -
Nucleoside triphosphate pyrophosphorylase (gtp) | GTP + H2O → GMP + Diphosphate + H+ | cytosol | - | k141_105_265 | -
Nucleoside triphosphate pyrophosphorylase (utp) | H2O + UTP → Diphosphate + UMP + H+ | cytosol | - | k141_105_265 | -
Nucleoside triphosphate pyrophosphorylase (itp) | H2O + ITP → IMP + Diphosphate + H+ | cytosol | - | k141_105_265 | -
Purine-nucleoside phosphorylase (Adenosine) | Adenosine + Phosphate ⇌ Adenine + Alpha-D-Ribose 1-phosphate | cytosol | - | k141_541_24 | -
Purine-nucleoside phosphorylase (Deoxyadenosine) | Deoxyadenosine + Phosphate ⇌ 2-Deoxy-D-ribose 1-phosphate + Adenine | cytosol | - | k141_541_24 | -
Deoxyuridine phosphorylase | Deoxyuridine + Phosphate ⇌ 2-Deoxy-D-ribose 1-phosphate + Uracil | cytosol | - | k141_541_24 | -
Purine-nucleoside phosphorylase (Deoxyguanosine) | Deoxyguanosine + Phosphate ⇌ 2-Deoxy-D-ribose 1-phosphate + Guanine | cytosol | - | k141_541_24 | -
Purine-nucleoside phosphorylase (Deoxyinosine) | Deoxyinosine + Phosphate ⇌ 2-Deoxy-D-ribose 1-phosphate + Hypoxanthine | cytosol | - | k141_541_24 | -
Purine-nucleoside phosphorylase (Inosine) | Inosine + Phosphate ⇌ Hypoxanthine + Alpha-D-Ribose 1-phosphate | cytosol | - | k141_541_24 | -
Purine-nucleoside phosphorylase (Xanthosine) | Phosphate + Xanthosine ⇌ Alpha-D-Ribose 1-phosphate + Xanthine | cytosol | - | k141_541_24 | -
Purine-nucleoside phosphorylase (Guanosine) | Guanosine + Phosphate → Guanine + Alpha-D-Ribose 1-phosphate | cytosol | - | k141_541_24 | -
Thymidine kinase (ATP:thymidine) | ATP + Thymidine → ADP + DTMP + H+ | cytosol | - | k141_364_159 | -
UTP cytidine 5'-phosphotransferase | Cytidine + UTP → CMP + UDP + H+ | cytosol | - | k141_553_52 | -
DCTP uridine 5'-phosphotransferase | DCTP + Uridine → DCDP + UMP + H+ | cytosol | - | k141_553_52 | -
UTP uridine 5'-phosphotransferase | Uridine + UTP → UDP + UMP + H+ | cytosol | - | k141_553_52 | -
Uridine kinase (ATP:Uridine) | ATP + Uridine → ADP + UMP + H+ | cytosol | - | k141_553_52 | -
Uridine kinase (GTP:Uridine) | GTP + Uridine → GDP + UMP + H+ | cytosol | - | k141_553_52 | -
Uridine kinase (ITP:Uridine) | ITP + Uridine → IDP + UMP + H+ | cytosol | - | k141_553_52 | -
ITP cytidine 5'-phosphotransferase | Cytidine + ITP → CMP + IDP + H+ | cytosol | - | k141_364_254 | -
Deoxyuridine kinase (ATP:Deoxyuridine) | ATP + Deoxyuridine → ADP + DUMP + H+ | cytosol | - | k141_364_159 | -
5'-nucleotidase (dUMP) | DUMP + H2O → Deoxyuridine + Phosphate | cytosol | - | k141_364_159 | -

Subsystem: Nucleotide Metabolism